# De Novo Triacylglycerol Biosynthesis TG(18:0/24:1(15Z)/16:1(9Z)) (SMP0018561, PW019436)

Organism: Homo sapiens
Category: Metabolite Pathway / Metabolic

## Reactions
1. NADH + Dihydroxyacetone phosphate + Hydrogen Ion => NAD + Glycerol 3-phosphate; catalyst: Glycerol-3-phosphate dehydrogenase [NAD(+)], cytoplasmic (GPD1)
2. Stearoyl-CoA + Glycerol 3-phosphate => Coenzyme A + LPA(18:0/0:0); catalyst: Glycerol-3-phosphate acyltransferase 1, mitochondrial (GPAM)
3. Nervonoyl-CoA + LPA(18:0/0:0) => Coenzyme A + PA(18:0/24:1(15Z)); catalyst: 1-acyl-sn-glycerol-3-phosphate acyltransferase alpha (AGPAT1)
4. Water + PA(18:0/24:1(15Z)) => DG(18:0/24:1(15Z)/0:0) + Phosphate; catalyst: Phosphatidate phosphatase LPIN1 (LPIN1)
5. DG(18:0/24:1(15Z)/0:0) + Palmitoleyl-CoA => Coenzyme A + TG(18:0/24:1(15Z)/16:1(9Z)); catalyst: Diacylglycerol O-acyltransferase 1 (DGAT1)

## Linked pathways
Glycolysis via Dihydroxyacetone phosphate

## Proteins
Glycerol-3-phosphate acyltransferase 1, mitochondrial (GPAM, Q9HCL2); Glycerol-3-phosphate dehydrogenase [NAD(+)], cytoplasmic (GPD1, P21695); 1-acyl-sn-glycerol-3-phosphate acyltransferase alpha (AGPAT1, Q99943); Diacylglycerol O-acyltransferase 1 (DGAT1, O75907); Phosphatidate phosphatase LPIN1 (LPIN1, Q14693)

## Metabolites
Coenzyme A; DG(18:0/24:1(15Z)/0:0); Dihydroxyacetone phosphate; Glycerol 3-phosphate; Hydrogen Ion; LPA(18:0/0:0); NAD; NADH; Nervonoyl-CoA; PA(18:0/24:1(15Z)); Palmitoleyl-CoA; Phosphate; Stearoyl-CoA; TG(18:0/24:1(15Z)/16:1(9Z)); Water

## Summary
A triglyceride (TG, triacylglycerol, TAG, or triacylglyceride) is an ester derived from glycerol and three fatty acids. Triglycerides are the main constituents of body fat in humans and other animals, as well as vegetable fat. They are also present in the blood to enable the bidirectional transference of adipose fat and blood glucose from the liver, and are a major component of human skin oils. (Wikipedia) De novo biosynthesis of triglycerides is also known as the phosphatidic acid pathway, and it is mainly associated with the liver and adipose tissue. All membrane-localized enzymes are coloured dark green in the image. First, dihydroxyacetone phosphate (or glycerone phosphate) from glycolysis is used by the cytosolic enzyme glycerol-3-phosphate dehydrogenase [NAD(+)] to synthesize sn-glycerol 3-phosphate. Second, the mitochondrial outer membrane enzyme glycerol-3-phosphate acyltransferase esterifies an acyl-group to the sn-1 position of sn-glycerol 3-phosphate to form 1-acyl-sn-glycerol 3-phosphate (lysophosphatidic acid or LPA). The next three steps are localized to the endoplasmic reticulum membrane. The enzyme 1-acyl-sn-glycerol-3-phosphate acyltransferase converts LPA into phosphatidic acid (1,2-diacyl-sn-glycerol 3-phosphate) by esterifying an acyl-group to the sn-2 position of the glycerol backbone. Next, magnesium-dependent phosphatidate phosphatase catalyzes the conversion of phosphatidic acid into diacylglycerol. Last, the enzyme diacylglycerol O-acyltransferase synthesizes triacylglycerol from diacylglycerol and a fatty acyl-CoA.

## References
PMID 18238778, PMID 21873652, PMID 16214399, PMID 8944226, PMID 24549054, PMID 7772607, PMID 14702039, PMID 17974005